SRR9221901.asm1 (Gibbons-Lab/2021_microbiome_course_data): Cysteine Metabolism
Organism: an organism or community that the file does not name
14 reactions and 10 genes.
The model file names no subsystems; reactions are grouped by the subsystem or pathway that their identifiers have in BiGG, VMH, KEGG or MetaCyc, so a group may be only a fragment of its pathway.

1. 3-sulfino-alanine transaminase (irreversible) (3SALATAi), EC 2.6.1.1
   3-Sulfino-L-alanine + 2-Oxoglutarate + H+ ⇌ 3-Sulfinopyruvate + L-Glutamate  (cytosol)
   Genes: k141_126_58

2. Alanyl aminopeptidase (cys-gly) (AMPTASECG), EC 3.4.11.1, 3.4.11.2, 3.4.11.23, 3.4.13.-, 3.4.13.18
   Cys Gly + H2O → L-Cysteine + Glycine  (cytosol)
   Genes: k141_132_74 or k141_84_63

3. Cysteine Desulfhydrase (CYSDS), EC 4.4.1.1, 4.4.1.28, 4.4.1.8
   L-Cysteine + H2O → Hydrogen sulfide + Ammonium + Pyruvate  (cytosol)
   Genes: k141_50_43

4. Cysteine synthase (CYSS), EC 2.5.1.47, 2.5.1.65
   O-Acetyl-L-serine + Hydrogen sulfide → Acetate + L-Cysteine + H+  (cytosol)
   Genes: k141_109_19 or k141_50_43

5. Cysteine desulfurase (CYSDSF)
   L-Cysteine ⇌ L-Alanine + Sulfur  (cytosol)
   Genes: k141_132_74

6. Cysteine transaminase (CYSTA), EC 2.6.1.1, 2.6.1.3
   2-Oxoglutarate + L-Cysteine → L-Glutamate + Mercaptopyruvate  (cytosol)
   Genes: k141_126_58

7. Cysteine synthase (CYSS_2), EC 2.5.1.47, 2.5.1.65
   O-Acetyl-L-serine + Hydrogen sulfide → Acetate + L-Cysteine + H+  (cytosol)
   Genes: k141_109_19

8. ASPA2
   3-Sulfino-L-alanine + 2-Oxoglutarate + H+ → 3-Sulfinopyruvate + L-Glutamate  (cytosol)
   Genes: k141_126_58

9. Phosphoadenylyl-sulfate reductase (thioredoxin) (PAPSR), EC 1.8.4.8
   3'-Phosphoadenylyl sulfate + Reduced thioredoxin → 2 H+ + Adenosine 3',5'-bisphosphate + Sulfite + Oxidized thioredoxin  (cytosol)
   Genes: k141_45_43 or k141_95_14

10. Sulfite reductase (NADPH2) (SULR), EC 1.8.1.2
   5 H+ + 3 NADPH + Sulfite → 3 H2O + Hydrogen sulfide + 3 NADP+  (cytosol)
   Genes: k141_128_26

11. Serine O-acetyltransferase (SERAT), EC 2.3.1.30
   Acetyl-CoA + L-Serine ⇌ O-Acetyl-L-serine + CoA  (cytosol)
   Genes: k141_67_14

12. Cysteine synthase  Thiosulfate (AHSERL4), EC 2.5.1.47, 2.5.1.49, 4.2.99.8
   O-Acetyl-L-serine + Reduced thioredoxin + Thiosulfate → Acetate + L-Cysteine + H+ + Sulfite + Oxidized thioredoxin  (cytosol)
   Genes: k141_109_19 or k141_50_43

13. O-acetyl-L-serine sulfhydrylase (SLCYSS), EC 2.5.1.47
   O-Acetyl-L-serine + Thiosulfate → Acetate + S-Sulfo-L-cysteine  (cytosol)
   Genes: k141_109_19 or k141_50_60

14. S-sulfo-L-cysteine sulfite lyase (SCYSSL)
   2 Reduced glutathione + S-Sulfo-L-cysteine → L-Cysteine + Oxidized glutathione + H+ + Sulfite  (cytosol)